Cardiolipin Biosynthesis CL(i-12:0/i-12:0/a-15:0/a-25:0)[rac] (SMP0376093)

Organism: Homo sapiens
Category: Metabolite Pathway / Metabolic

Description:
Cardiolipin (CL) is an important component of the inner mitochondrial membrane where it constitutes about 20% of the total lipid composition. It is essential for the optimal function of numerous enzymes that are involved in mitochondrial energy metabolism (Wikipedia). Cardiolipin biosynthesis occurs mainly in the mitochondria, but there also exists an alternative synthesis route for CDP-diacylglycerol that takes place in the endoplasmic reticulum. This second route may supplement this pathway. All membrane-localized enzymes are coloured dark green in the image. First, dihydroxyacetone phosphate (or glycerone phosphate) from glycolysis is used by the cytosolic enzyme glycerol-3-phosphate dehydrogenase [NAD(+)] to synthesize sn-glycerol 3-phosphate. Second, the mitochondrial outer membrane enzyme glycerol-3-phosphate acyltransferase esterifies an acyl-group to the sn-1 position of sn-glycerol 3-phosphate to form 1-acyl-sn-glycerol 3-phosphate (lysophosphatidic acid or LPA). Third, the enzyme 1-acyl-sn-glycerol-3-phosphate acyltransferase converts LPA into phosphatidic acid (PA or 1,2-diacyl-sn-glycerol 3-phosphate) by esterifying an acyl-group to the sn-2 position of the glycerol backbone. PA is then transferred to the inner mitochondrial membrane to continue cardiolipin synthesis. Fourth, magnesium-dependent phosphatidate cytidylyltransferase catalyzes the conversion of PA into CDP-diacylglycerol. Fifth, CDP-diacylglycerol--glycerol-3-phosphate 3-phosphatidyltransferase synthesizes phosphatidylglycerophosphate (PGP). Sixth, phosphatidylglycerophosphatase and protein-tyrosine phosphatase dephosphorylates PGP to form phosphatidylglycerol (PG). Last, cardiolipin synthase catalyzes the synthesis of cardiolipin by transferring a phosphatidyl group from a second CDP-diacylglycerol to PG. It requires a divalent metal cation cofactor.

Proteins:
Glycerol-3-phosphate dehydrogenase [NAD(+)], cytoplasmic (GPD1, P21695); 1-Acyl-sn-glycerol-3-phosphate acyltransferase epsilon (AGPAT5, Q9NUQ2); Phosphatidate cytidylyltransferase 2 (CDS2, O95674); CDP-diacylglycerol--glycerol-3-phosphate 3-phosphatidyltransferase, mitochondrial (PGS1, Q32NB8); Phosphatidylglycerophosphatase and protein-tyrosine phosphatase 1 (PTPMT1, Q8WUK0); Cardiolipin synthase (CRLS1, Q9UJA2); Glycerol-3-phosphate acyltransferase

Genes in the diagram:
GPAM

Metabolites:
CDP-DG(a-15:0/a-25:0); CDP-DG(i-12:0/i-12:0); Coenzyme A; Cytidine monophosphate; Cytidine triphosphate; Dihydroxyacetone phosphate; Glycerol 3-phosphate; Hydrogen Ion; Isododecanoyl-CoA; LysoPA(i-12:0/0:0); NAD; NADH; PA(i-12:0/i-12:0); PG(16:0/16:0); PGP(i-12:0/i-12:0); Phosphate; Pyrophosphate; Water

Reactions among these elements:
1. Dihydroxyacetone phosphate + NADH => Glycerol 3-phosphate + NAD; enzyme: Glycerol-3-phosphate dehydrogenase [NAD(+)], cytoplasmic (GPD1)
2. Isododecanoyl-CoA + Glycerol 3-phosphate => Coenzyme A + LysoPA(i-12:0/0:0); enzyme: Glycerol-3-phosphate acyltransferase (GPAM)
3. LysoPA(i-12:0/0:0) + Isododecanoyl-CoA => PA(i-12:0/i-12:0) + Coenzyme A; enzyme: 1-Acyl-sn-glycerol-3-phosphate acyltransferase epsilon (AGPAT5)
4. Cytidine triphosphate + PA(i-12:0/i-12:0) => Pyrophosphate + CDP-DG(i-12:0/i-12:0); enzyme: Phosphatidate cytidylyltransferase 2 (CDS2)
5. CDP-DG(i-12:0/i-12:0) + Glycerol 3-phosphate => PGP(i-12:0/i-12:0) + Cytidine monophosphate; enzyme: CDP-diacylglycerol--glycerol-3-phosphate 3-phosphatidyltransferase, mitochondrial (PGS1)

References:
PMID 16678169, PMID 21173190, PMID 22409430, PMID 16460752, PMID 24549054, PMID 7772607, PMID 14702039, PMID 17974005